Iron uptake and metabolism in Burkholderia gladioli
Subsystem of Burkholderia.gladioli_15_model (LanCong07/maize), a genome-scale metabolic model of Burkholderia gladioli. It holds 3 reactions.
The model file names no subsystems; reactions are grouped by the subsystem or pathway that their identifiers have in BiGG, VMH, KEGG or MetaCyc, so a group may be only a fragment of its pathway.

reaction | equation | compartment | EC | gene rule | PMID
Carboxymycobactin secretion  to periplasm | Carboxymycobactin T (R=8 carbon, final carbon is carboxyl group) [cytosol] + H+ [periplasm] → Carboxymycobactin T (R=8 carbon, final carbon is carboxyl group) [periplasm] + H+ [cytosol] | several | - | - | -
Carboxymycobactin secretion  to extracellular | Carboxymycobactin T (R=8 carbon, final carbon is carboxyl group) [periplasm] + H+ [periplasm] → Carboxymycobactin T (R=8 carbon, final carbon is carboxyl group) [extracellular space] + H+ [cytosol] | several | - | - | -
Ferripyoverdine complex formation  P putida KT2440 specific | Iron (Fe3+) + Pyoverdine P putida specific ⇌ Ferrypyoverdine P putida KT2440 specific | extracellular space | - | none (spontaneous) | -